Reactions with no subsystem in Arabidopsis thaliana (part 12 of 17)
Subsystem of Diel_AraGEM_completed (LucianaMartins26/DielModels), a genome-scale metabolic model of Arabidopsis thaliana. It holds 2917 reactions and 1378 genes.

1944. tRNA synthetase class I (C) family protein (R03650_c_Night)
   ATP_c Night + L-Cysteine Night + tRNA(Cys)_c Night → AMP_c Night + L-Cysteinyl-tRNA(Cys)_c Night + Pyrophosphate_c Night  (cytosol Night)

1945. L-Cystathionine Lysteine-lyase (deaminating) (R01001_c_Night)
   2-Oxobutanoate Night + L-Cysteine Night + NH3_c Night → H2O_c Night + L-Cystathionine Night  (cytosol Night)

1946. beta-fructosidase (BFRUCT4) / beta-fructofuranosidase / invertase, vacuolar (R00802_c_Night)
   H2O_c Night + Sucrose_c Night → alpha-D-Glucose_c Night + beta-D-Fructose_c Night  (cytosol Night)

1947. RN03_c_Night
   Glucose Night ⇌ alpha-D-Glucose_c Night  (cytosol Night)

1948. pfkB-type carbohydrate kinase family protein (R03920_c_Night)
   ATP_c Night + beta-D-Fructose_c Night → ADP_c Night + beta-D-Fructose 6-phosphate Night  (cytosol Night)

1949. phosphomannose isomerase, putative (DIN9) (R01819_c_Night)
   D-Mannose 6-phosphate Night ⇌ beta-D-Fructose 6-phosphate Night  (cytosol Night)

1950. Sedoheptulose-7-phosphate:D-glyceraldehyde-3-phosphate glyceronetransferase (R01827_c_Night)
   D-Sedoheptulose 7-phosphate Night + (2R)-2-Hydroxy-3-(phosphonooxy)-propanal_c Night ⇌ D-Erythrose 4-phosphate Night + beta-D-Fructose 6-phosphate Night  (cytosol Night)

1951. fructose-bisphosphate aldolase, putative (R01829_c_Night)
   D-Erythrose 4-phosphate Night + Glycerone phosphate_c Night → Sedoheptulose 1,7-bisphosphate Night  (cytosol Night)

1952. sedoheptulose-1,7-bisphosphatase, chloroplast / sedoheptulose-bisphosphatase (R01845_c_Night)
   H2O_c Night + Sedoheptulose 1,7-bisphosphate Night → Sedoheptulose 7-phosphate Night + Orthophosphate_c Night  (cytosol Night)

1953. R01876_c_Night
   Orthophosphate_c Night + Uridine Night ⇌ Uracil Night + alpha-D-Ribose 1-phosphate Night  (cytosol Night)

1954. R00978_c_Night
   5,6-Dihydrouracil Night + NADP+ Night ⇌ H+_c Night + NADPH Night + Uracil Night  (cytosol Night)

1955. cytochrome P450 75A5 / flavonoid 3'-monooxygenase / flavonoid 3'-hydroxylase (F3'H) (F3'5'H) (TT7) (R02442_c_Night)
   Naringenin Night + H+_c Night + NADPH Night + Oxygen_c Night → Eriodictyol Night + H2O_c Night + NADP+ Night  (cytosol Night)

1956. naringenin 3-dioxygenase / flavanone 3-hydroxylase (F3H) (R03640_c_Night)
   2-Oxoglutarate_c Night + Eriodictyol Night + Oxygen_c Night → CO2_c Night + Succinate_c Night + Taxifolin Night  (cytosol Night)

1957. flavonol synthase 1 (FLS1) (R02160_c_Night)
   Taxifolin Night + 2-Oxoglutarate_c Night + Oxygen_c Night → CO2_c Night + H2O_c Night + Quercetin Night + Succinate_c Night  (cytosol Night)

1958. acid phosphatase survival protein SurE, putative (R00963_c_Night)
   UMP Night + H2O_c Night → Uridine Night + Orthophosphate_c Night  (cytosol Night)

1959. R02296_c_Night
   Cytidine Night + Orthophosphate_c Night ⇌ Cytosine Night + alpha-D-Ribose 1-phosphate Night  (cytosol Night)

1960. R00974_c_Night
   Cytosine Night + H2O_c Night → NH3_c Night + Uracil Night  (cytosol Night)

1961. glutamine synthetase, putative (R05030_c_Night)
   Undecaprenyl-diphospho-N-acetylmuramoyl-(N-acetylglucosamine)-L-alanyl-gamma-D-glutamyl-L-lysyl-D-alanyl-D-alanine Night + ATP_c Night + NH3_c Night → Undecaprenyl-diphospho-N-acetylmuramoyl-(N-acetylglucosamine)-L-alanyl-D-isoglutaminyl-L-lysyl-D-alanyl-D-alanine Night + ADP_c Night + Orthophosphate_c Night  (cytosol Night)

1962. glutamine synthetase, putative (R05033_c_Night)
   ATP_c Night + NH3_c Night + Undecaprenyl-diphospho-N-acetylmuramoyl-(N-acetylglucosamine)-L-alanyl-D-glutamyl-meso-2,6-diaminopimeloyl-D-alanyl-D-alanine Night → Undecaprenyl-diphospho-N-acetylmuramoyl-(N-acetylglucosamine)-L-alanyl-D-glutaminyl-meso-2,6-diaminopimeloyl-D-alanyl-D-alanine Night + ADP_c Night + Orthophosphate_c Night  (cytosol Night)

1963. R00964_c_Night
   ATP_c Night + Uridine Night → ADP_c Night + UMP Night  (cytosol Night)

1964. R00967_c_Night
   UTP_c Night + Uridine Night → UDP Night + UMP Night  (cytosol Night)

1965. glycosyl transferase family 28 protein (R05662_c_Night)
   MurAc(oyl-L-Ala-D-gamma-Glu-L-Lys-D-Ala-D-Ala)-diphospho-undecaprenol Night + UDP-N-acetyl-D-glucosamine Night ⇌ UDP Night + Undecaprenyl-diphospho-N-acetylmuramoyl-(N-acetylglucosamine)-L-alanyl-gamma-D-glutamyl-L-lysyl-D-alanyl-D-alanine Night  (cytosol Night)

1966. alpha-1,3-mannosyl-glycoprotein beta-1,2-N-acetylglucosaminyltransferase, putative (R05983_c_Night)
   G00012 Night + UDP-N-acetyl-D-glucosamine Night ⇌ G00013 Night + UDP Night  (cytosol Night)

1967. glycosyl hydrolase family 38 (alpha-mannosidase) (R05984_c_Night)
   G00013 Night + 2 H2O_c Night → G00014 Night + 2 D-Mannose Night  (cytosol Night)

1968. hexokinase, putative (R01326_c_Night)
   D-Mannose Night + ATP_c Night → D-Mannose 6-phosphate Night + ADP_c Night  (cytosol Night)

1969. eukaryotic phosphomannomutase family protein (R01818_c_Night)
   D-Mannose 6-phosphate Night ⇌ D-Mannose 1-phosphate Night  (cytosol Night)

1970. alpha-galactosidase, putative / melibiase, putative / alpha-D-galactoside galactohydrolase, putative (R01329_c_Night)
   Epimelibiose Night + H2O_c Night ⇌ D-Galactose Night + D-Mannose Night  (cytosol Night)

1971. alpha-galactosidase, putative / melibiase, putative / alpha-D-galactoside galactohydrolase, putative (R01104_c_Night)
   3-beta-D-Galactosyl-sn-glycerol Night + H2O_c Night ⇌ D-Galactose Night + Glycerol Night  (cytosol Night)

1972. alpha-galactosidase, putative / melibiase, putative / alpha-D-galactoside galactohydrolase, putative (R02926_c_Night)
   Melibiitol Night + H2O_c Night ⇌ D-Galactose Night + D-Sorbitol Night  (cytosol Night)

1973. glycerol kinase, putative (R00847_c_Night)
   Glycerol Night + ATP_c Night → ADP_c Night + sn-Glycerol 3-phosphate Night  (cytosol Night)

1974. glycerol-3-phosphate acyltransferase, chloroplast (ATS1) (R00851_c_Night)
   Acyl-CoA Night + sn-Glycerol 3-phosphate Night → 1-Acyl-sn-glycerol 3-phosphate Night + CoA_c Night  (cytosol Night)

1975. phospholipid/glycerol acyltransferase family protein (R02241_c_Night)
   1-Acyl-sn-glycerol 3-phosphate Night + Acyl-CoA Night → CoA_c Night + Phosphatidate Night  (cytosol Night)

1976. branched chain alpha-keto acid dehydrogenase E2 subunit (din3) (R05841_c_Night)
   Phenylacetyl-CoA Night + Glycine_c Night ⇌ Phenylacetylglycine Night + CoA_c Night  (cytosol Night)

1977. branched chain alpha-keto acid dehydrogenase E2 subunit (din3) (R06414_c_Night)
   2,6-Dimethyl-5-methylene-3-oxo-heptanoyl-CoA Night + CoA_c Night → 3-Isopropylbut-3-enoyl-CoA Night + Propanoyl-CoA Night  (cytosol Night)

1978. acyl-CoA thioesterase family protein (R06415_c_Night)
   3-Isopropylbut-3-enoyl-CoA Night + H2O_c Night → 3-Isopropylbut-3-enoic acid Night + CoA_c Night  (cytosol Night)

1979. branched chain alpha-keto acid dehydrogenase E2 subunit (din3) (R06908_c_Night)
   CoA_c Night + Naphthyl-2-oxomethyl-succinyl-CoA Night → 2-Naphthoyl-CoA Night + Succinyl-CoA Night  (cytosol Night)

1980. homoserine O-succinyltransferase (R01777_c_Night)
   L-Homoserine Night + Succinyl-CoA Night → CoA_c Night + O-Succinyl-L-homoserine Night  (cytosol Night)

1981. CCR1 (CINNAMOYL COA REDUCTASE 1) (R01941_c_Night)
   Caffeic aldehyde Night + CoA_c Night + NADP+ Night ⇌ Caffeoyl-CoA Night + H+_c Night + NADPH Night  (cytosol Night)

1982. chalcone and stilbene synthase family protein (R07988_c_Night)
   Caffeoyl-CoA Night + 3 Malonyl-CoA Night → Eriodictyol chalcone Night + 3 CO2_c Night + 4 CoA_c Night  (cytosol Night)

1983. 6-carboxyhexanoate--CoA ligase (R03209_c_Night)
   ATP_c Night + CoA_c Night → 6-Carboxyhexanoyl-CoA Night + AMP_c Night + Pyrophosphate_c Night  (cytosol Night)

1984. 8-amino-7-oxononanoate synthase (R03210_c_Night)
   6-Carboxyhexanoyl-CoA Night + L-Alanine_c Night → 8-Amino-7-oxononanoate Night + CO2_c Night + CoA_c Night  (cytosol Night)

1985. aminotransferase class-III family (R03231_c_Night)
   8-Amino-7-oxononanoate Night + S-Adenosyl-L-methionine Night → S-Adenosyl-4-methylthio-2-oxobutanoate Night + 7,8-Diaminononanoate Night  (cytosol Night)

1986. acetyl-CoA C-acyltransferase, putative / 3-ketoacyl-CoA thiolase, putative (R08091_c_Night)
   7-Methyl-3-oxo-6-octenoyl-CoA Night + CoA_c Night → 5-Methylhex-4-enoyl-CoA Night + Acetyl-CoA Night  (cytosol Night)

1987. acetyl-CoA C-acyltransferase, putative / 3-ketoacyl-CoA thiolase, putative (R08095_c_Night)
   5-Methyl-3-oxo-4-hexenoyl-CoA Night + CoA_c Night → 3-Methylcrotonyl-CoA Night + Acetyl-CoA Night  (cytosol Night)

1988. OPCL1 (OPC-8:0 COA LIGASE1); 4-coumarate-CoA ligase (R07887_c_Night)
   8-[(1R,2R)-3-Oxo-2-{(Z)-pent-2-enyl}cyclopentyl]octanoate Night + ATP_c Night + CoA_c Night → OPC8-CoA Night + AMP_c Night + Pyrophosphate_c Night  (cytosol Night)

1989. ACX3 (ACYL-COA OXIDASE 3); acyl-CoA oxidase (R07888_c_Night)
   FAD Night + OPC8-CoA Night → trans-2-Enoyl-OPC8-CoA Night + FADH2 Night  (cytosol Night)

1990. MFP2 (MULTIFUNCTIONAL PROTEIN); enoyl-CoA hydratase (R07889_c_Night)
   H2O_c Night + trans-2-Enoyl-OPC8-CoA Night → 3-Hydroxy-OPC8-CoA Night  (cytosol Night)

1991. MFP2 (MULTIFUNCTIONAL PROTEIN); enoyl-CoA hydratase (R07890_c_Night)
   3-Hydroxy-OPC8-CoA Night + NAD+ Night → 3-Oxo-OPC8-CoA Night + H+_c Night + NADH Night  (cytosol Night)

1992. acetyl-CoA C-acyltransferase, putative / 3-ketoacyl-CoA thiolase, putative (R07891_c_Night)
   3-Oxo-OPC8-CoA Night + CoA_c Night → OPC6-CoA Night + Acetyl-CoA Night  (cytosol Night)

1993. ACX3 (ACYL-COA OXIDASE 3); acyl-CoA oxidase (R07892_c_Night)
   FAD Night + OPC6-CoA Night → trans-2-Enoyl-OPC6-CoA Night + FADH2 Night  (cytosol Night)

1994. MFP2 (MULTIFUNCTIONAL PROTEIN); enoyl-CoA hydratase (R07893_c_Night)
   H2O_c Night + trans-2-Enoyl-OPC6-CoA Night → 3-Hydroxy-OPC6-CoA Night  (cytosol Night)

1995. MFP2 (MULTIFUNCTIONAL PROTEIN); enoyl-CoA hydratase (R07894_c_Night)
   3-Hydroxy-OPC6-CoA Night + NAD+ Night → 3-Oxo-OPC6-CoA Night + H+_c Night + NADH Night  (cytosol Night)

1996. acetyl-CoA C-acyltransferase, putative / 3-ketoacyl-CoA thiolase, putative (R07895_c_Night)
   3-Oxo-OPC6-CoA Night + CoA_c Night → OPC4-CoA Night + Acetyl-CoA Night  (cytosol Night)

1997. ACX3 (ACYL-COA OXIDASE 3); acyl-CoA oxidase (R07896_c_Night)
   FAD Night + OPC4-CoA Night → trans-2-Enoyl-OPC4-CoA Night + FADH2 Night  (cytosol Night)

1998. MFP2 (MULTIFUNCTIONAL PROTEIN); enoyl-CoA hydratase (R07897_c_Night)
   H2O_c Night + trans-2-Enoyl-OPC4-CoA Night → 3-Hydroxy-OPC4-CoA Night  (cytosol Night)

1999. MFP2 (MULTIFUNCTIONAL PROTEIN); enoyl-CoA hydratase (R07898_c_Night)
   3-Hydroxy-OPC4-CoA Night + NAD+ Night → 3-Oxo-OPC4-CoA Night + H+_c Night + NADH Night  (cytosol Night)

2000. acetyl-CoA C-acyltransferase, putative / 3-ketoacyl-CoA thiolase, putative (R07899_c_Night)
   3-Oxo-OPC4-CoA Night + CoA_c Night → (+)-7-Isojasmonic acid CoA Night + Acetyl-CoA Night  (cytosol Night)

2001. short-chain dehydrogenase/reductase (SDR) family protein (R02581_c_Night)
   Prostaglandin E2 Night + H+_c Night + NADPH Night → Prostaglandin F2alpha Night + NADP+ Night  (cytosol Night)

2002. glucose-6-phosphate 1-dehydrogenase, putative / G6PD, putative (R02736_c_Night)
   NADP+ Night + beta-D-Glucose 6-phosphate Night → D-Glucono-1,5-lactone 6-phosphate Night + H+_c Night + NADPH Night  (cytosol Night)

2003. glucosamine/galactosamine-6-phosphate isomerase family protein (R02035_c_Night)
   D-Glucono-1,5-lactone 6-phosphate Night + H2O_c Night ⇌ 6-Phospho-D-gluconate Night  (cytosol Night)

2004. short-chain dehydrogenase/reductase family protein (R02756_c_Night)
   Acylglycerone phosphate Night + H+_c Night + NADPH Night → 1-Acyl-sn-glycerol 3-phosphate Night + NADP+ Night  (cytosol Night)

2005. cinnamyl-alcohol dehydrogenase, putative (R04004_c_Night)
   4-Coumaryl alcohol_c Night + NADP+ Night ⇌ 4-Hydroxycinnamyl aldehyde Night + NADPH Night  (cytosol Night)

2006. CAD4 (CINNAMYL ALCOHOL DEHYDROGENASE 4); cinnamyl-alcohol dehydrogenase (R07437_c_Night)
   4-Hydroxycinnamyl aldehyde Night + H+_c Night + NADPH Night → 4-Coumaryl alcohol_c Night + NADP+ Night  (cytosol Night)

2007. peroxidase, putative (R04007_c_Night)
   4-Coumaryl alcohol_c Night → Lignin Night  (cytosol Night)

2008. ketol-acid reductoisomerase (R04440_c_Night)
   (R)-2,3-Dihydroxy-3-methylbutanoate Night + NADP+ Night ⇌ 3-Hydroxy-3-methyl-2-oxobutanoic acid Night + NADPH Night  (cytosol Night)

2009. ketol-acid reductoisomerase (R05071_c_Night)
   (S)-2-Acetolactate Night ⇌ 3-Hydroxy-3-methyl-2-oxobutanoic acid Night  (cytosol Night)

2010. tropinone reductase, putative / tropine dehydrogenase, putative (R02832_c_Night)
   Tropinone Night + H+_c Night + NADPH Night → Tropine Night + NADP+ Night  (cytosol Night)

2011. 3-oxoacyl-[acyl-carrier protein] reductase, chloroplast / 3-ketoacyl-acyl carrier protein reductase (R04534_c_Night)
   (3R)-3-Hydroxydecanoyl-[acyl-carrier protein] Night + NADP+ Night ⇌ 3-Oxodecanoyl-[acp] Night + NADPH Night  (cytosol Night)

2012. farnesyl-diphosphate farnesyltransferase 1 / squalene synthase 1 (SQS1) (R02872_c_Night)
   H+_c Night + NADPH Night + Presqualene diphosphate Night → Squalene Night + NADP+ Night + Pyrophosphate_c Night  (cytosol Night)

2013. 3-oxoacyl-[acyl-carrier protein] reductase, chloroplast / 3-ketoacyl-acyl carrier protein reductase (R04536_c_Night)
   (3R)-3-Hydroxyoctanoyl-[acyl-carrier protein] Night + NADP+ Night ⇌ 3-Oxooctanoyl-[acp] Night + NADPH Night  (cytosol Night)

2014. squalene monooxygenase, putative / squalene epoxidase, putative (R02874_c_Night)
   H+_c Night + NADPH Night + Oxygen_c Night + Squalene Night → H2O_c Night + NADP+ Night + (S)-2,3-Epoxysqualene Night  (cytosol Night)

2015. phosphatidic acid phosphatase (PAP2)-related (R01004_c_Night)
   Dolichyl diphosphate Night + H2O_c Night → Dolichyl phosphate Night + Orthophosphate_c Night  (cytosol Night)

2016. dolichyl-phosphate beta-D-mannosyltransferase, putative / dolichol-phosphate mannosyltransferase, putative / mannose-P-dolichol synthase, putative (R01009_c_Night)
   Dolichyl phosphate Night + GDP-mannose Night → Dolichyl phosphate D-mannose Night + GDP Night  (cytosol Night)

2017. mannosyltransferase family (R05919_c_Night)
   G00145 Night + Dolichyl phosphate D-mannose Night → G00146 Night + Dolichyl phosphate Night  (cytosol Night)

2018. UDP-GlcNAc:dolichol phosphate N-acetylglucosamine-1-phosphate transferase (R05969_c_Night)
   Dolichyl phosphate Night + UDP-N-acetyl-D-glucosamine Night → N-Acetyl-D-glucosaminyldiphosphodolichol Night + UMP Night  (cytosol Night)

2019. glycosyltransferase family protein 28 (R05970N_c_Night)
   N-Acetyl-D-glucosaminyldiphosphodolichol Night + UDP-N-acetyl-D-glucosamine Night → N,N'-Chitobiosyldiphosphodolichol Night + UDP Night  (cytosol Night)

2020. glycosyl transferase family 1 protein (R05972N_c_Night)
   GDP-D-mannose Night + N,N'-Chitobiosyldiphosphodolichol Night → G00003 Night + GDP Night  (cytosol Night)

2021. glycosyl transferase family 1 protein (R05973_c_Night)
   G00003 Night + GDP-D-mannose Night → G00004 Night + GDP Night  (cytosol Night)

2022. nucleoside-diphosphatase (R00155_c_Night)
   H2O_c Night + UDP Night → Orthophosphate_c Night + UMP Night  (cytosol Night)

2023. mannosyltransferase, putative (R05922_c_Night)
   G00148 Night + Dolichyl phosphate D-mannose Night → G00149 Night + Dolichyl phosphate Night  (cytosol Night)

2024. alpha-1,3-mannosyltransferase (R06258_c_Night)
   Dolichyl phosphate D-mannose Night + G00006 Night → G10595 Night + Dolichyl phosphate Night  (cytosol Night)

2025. curculin-like (mannose-binding) lectin family protein (R06259_c_Night)
   Dolichyl phosphate D-mannose Night + G10595 Night → G10596 Night + Dolichyl phosphate Night  (cytosol Night)

2026. curculin-like (mannose-binding) lectin family protein (R06261_c_Night)
   G10597 Night + Dolichyl phosphate D-mannose Night → G00007 Night + Dolichyl phosphate Night  (cytosol Night)

2027. ALG6, ALG8 glycosyltransferase family (R06262_c_Night)
   Dolichyl D-glucosyl phosphate Night + G00007 Night → G10598 Night + Dolichyl phosphate Night  (cytosol Night)

2028. ALG6, ALG8 glycosyltransferase family protein (R06263_c_Night)
   Dolichyl D-glucosyl phosphate Night + G10598 Night → G10599 Night + Dolichyl phosphate Night  (cytosol Night)

2029. expressed protein (R06264_c_Night)
   Dolichyl D-glucosyl phosphate Night + G10599 Night → Dolichyl phosphate Night + G00008 Night  (cytosol Night)

2030. ribophorin I family protein (R05976_c_Night)
   G00008 Night + Protein asparagine Night → G00009 Night + Dolichyl diphosphate Night  (cytosol Night)

2031. alpha-glucosidase, putative (R05979_c_Night)
   G00009 Night + H2O_c Night → G00171 Night + D-Glucose Night  (cytosol Night)

2032. glycerophosphoryl diester phosphodiesterase family protein (R01030_c_Night)
   sn-glycero-3-Phosphocholine Night + H2O_c Night → Choline Night + sn-Glycerol 3-phosphate Night  (cytosol Night)

2033. SNG2 (SINAPOYLGLUCOSE ACCUMULATOR 2), serine carboxypeptidase (R03075_c_Night)
   1-O-Sinapoyl-beta-D-glucose Night + Choline Night → Sinapoylcholine Night + D-Glucose Night  (cytosol Night)

2034. branched chain alpha-keto acid dehydrogenase E2 subunit (din3) (R06872_c_Night)
   Acyl-CoA Night + sn-Glycerol 3-phosphate Night → 2-Acyl-sn-glycerol 3-phosphate Night + CoA_c Night  (cytosol Night)

2035. alpha-xylosidase, putative (R01101_c_Night)
   Melibiose Night + H2O_c Night → D-Galactose Night + D-Glucose Night  (cytosol Night)

2036. alpha-galactosidase, putative / melibiase, putative / alpha-D-galactoside galactohydrolase, putative (R01103_c_Night)
   Raffinose Night + H2O_c Night → D-Galactose Night + Sucrose_c Night  (cytosol Night)

2037. galactinol-raffinose galactosyltransferase, putative (R02411_c_Night)
   1-alpha-D-Galactosyl-myo-inositol Night + Sucrose_c Night → Raffinose Night + myo-Inositol Night  (cytosol Night)

2038. beta-fructosidase (BFRUCT4) / beta-fructofuranosidase / invertase, vacuolar (R02410_c_Night)
   H2O_c Night + Raffinose Night → D-Fructose Night + Melibiose Night  (cytosol Night)

2039. glycosyl hydrolase family 36 (R03418_c_Night)
   1-alpha-D-Galactosyl-myo-inositol Night + Raffinose Night → Stachyose Night + myo-Inositol Night  (cytosol Night)

2040. alpha-galactosidase, putative / melibiase, putative / alpha-D-galactoside galactohydrolase, putative (R03634_c_Night)
   H2O_c Night + Stachyose Night → D-Galactose Night + Raffinose Night  (cytosol Night)

2041. beta-fructosidase (BFRUCT4) / beta-fructofuranosidase / invertase, vacuolar (R03635_c_Night)
   H2O_c Night + Stachyose Night → D-Gal alpha 1->6D-Gal alpha 1->6D-Glucose Night + D-Fructose Night  (cytosol Night)

2042. alpha-galactosidase, putative / melibiase, putative / alpha-D-galactoside galactohydrolase, putative (R05549_c_Night)
   D-Gal alpha 1->6D-Gal alpha 1->6D-Glucose Night + H2O_c Night → D-Galactose Night + Melibiose Night  (cytosol Night)

2043. CDP-diacylglycerol--inositol 3-phosphatidyltransferase / phosphatidylinositol synthase (PIS1) (R01802_c_Night)
   CDP-diacylglycerol Night + myo-Inositol Night → 1-Phosphatidyl-D-myo-inositol Night + CMP Night  (cytosol Night)

2044. phosphatidylinositol 3-kinase (PI3K) (R03362_c_Night)
   1-Phosphatidyl-D-myo-inositol Night + ATP_c Night → 1-Phosphatidyl-1D-myo-inositol 3-phosphate Night + ADP_c Night  (cytosol Night)

2045. phosphatidylinositolglycan synthase family protein (R05916_c_Night)
   1-Phosphatidyl-D-myo-inositol Night + UDP-N-acetyl-D-glucosamine Night → G00143 Night + UDP Night  (cytosol Night)

2046. ATPI4K ALPHA (Arabidopsis thaliana phosphatidylinositol 4-kinase alpha); inositol or phosphatidylinositol kinase (R03361_c_Night)
   1-Phosphatidyl-D-myo-inositol Night + ATP_c Night → 1-Phosphatidyl-1D-myo-inositol 4-phosphate Night + ADP_c Night  (cytosol Night)

2047. phosphatidylinositol-4-phosphate 5-kinase family protein (R03469_c_Night)
   1-Phosphatidyl-1D-myo-inositol 4-phosphate Night + ATP_c Night → 1-Phosphatidyl-D-myo-inositol 4,5-bisphosphate Night + ADP_c Night  (cytosol Night)

2048. MIOX1 (MYO-INISITOL OXYGENASE), oxidoreductase (R01184_c_Night)
   Oxygen_c Night + myo-Inositol Night → D-Glucuronate Night + H2O_c Night  (cytosol Night)

2049. glycosyl hydrolase family 35 protein (R01105_c_Night)
   H2O_c Night → D-Galactose Night  (cytosol Night)

2050. inositol-1(or 4)-monophosphatase, putative / inositol monophosphatase, putative / IMPase, putative (R01186_c_Night)
   myo-Inositol 4-phosphate Night + H2O_c Night → Orthophosphate_c Night + myo-Inositol Night  (cytosol Night)

2051. inositol-1(or 4)-monophosphatase, putative / inositol monophosphatase, putative / IMPase, putative (R01187_c_Night)
   1D-myo-Inositol 3-phosphate Night + H2O_c Night → Orthophosphate_c Night + myo-Inositol Night  (cytosol Night)

2052. basic endochitinase (R01206_c_Night)
   H2O_c Night → N-Acetyl-D-glucosamine Night  (cytosol Night)

2053. GMP synthase [glutamine-hydrolyzing], putative / glutamine amidotransferase, putative (R01231_c_Night)
   ATP_c Night + H2O_c Night + L-Glutamine_c Night + Xanthosine 5'-phosphate Night → AMP_c Night + GMP Night + L-Glutamate_c Night + Pyrophosphate_c Night  (cytosol Night)

2054. guanosine monophosphate reductase (R01134_c_Night)
   GMP Night + H+_c Night + NADPH Night → IMP Night + NADP+ Night + NH3_c Night  (cytosol Night)

2055. 3-oxoacyl-[acyl-carrier protein] reductase, chloroplast / 3-ketoacyl-acyl carrier protein reductase (R04543_c_Night)
   (3R)-3-Hydroxypalmitoyl-[acyl-carrier protein] Night + NADP+ Night ⇌ 3-Oxohexadecanoyl-[acp] Night + NADPH Night  (cytosol Night)

2056. ketol-acid reductoisomerase (R03051_c_Night)
   2-Acetolactate Night + H+_c Night + NADPH Night → 2,3-Dihydroxy-3-methylbutanoate Night + NADP+ Night  (cytosol Night)

2057. dehydratase family (R01209_c_Night)
   2,3-Dihydroxy-3-methylbutanoate Night → 3-Methyl-2-oxobutanoic acid Night + H2O_c Night  (cytosol Night)

2058. 2-oxoisovalerate dehydrogenase, putative / 3-methyl-2-oxobutanoate dehydrogenase, putative / branched-chain alpha-keto acid dehydrogenase E1 alpha subunit, putative (R07599_c_Night)
   3-Methyl-2-oxobutanoic acid Night + Thiamin diphosphate_c Night → 2-Methyl-1-hydroxypropyl-ThPP Night + CO2_c Night  (cytosol Night)

2059. 2-oxoisovalerate dehydrogenase, putative / 3-methyl-2-oxobutanoate dehydrogenase, putative / branched-chain alpha-keto acid dehydrogenase E1 alpha subunit, putative (R07600_c_Night)
   Enzyme N6-(lipoyl)lysine Night + 2-Methyl-1-hydroxypropyl-ThPP Night → [Dihydrolipoyllysine-residue (2-methylpropanoyl)transferase] S-(2-methylpropanoyl)dihydrolipoyllysine Night + Thiamin diphosphate_c Night  (cytosol Night)

2060. thiamin pyrophosphokinase, putative (R00616_c_Night)
   ATP_c Night + Thiamin diphosphate_c Night → Thiamin triphosphate Night + ADP_c Night  (cytosol Night)

2061. 2-oxoisovalerate dehydrogenase, putative / 3-methyl-2-oxobutanoate dehydrogenase, putative / branched-chain alpha-keto acid dehydrogenase E1 alpha subunit, putative (R07601_c_Night)
   4-Methyl-2-oxopentanoate Night + Thiamin diphosphate_c Night → 3-Methyl-1-hydroxybutyl-ThPP Night + CO2_c Night  (cytosol Night)

2062. 2-oxoisovalerate dehydrogenase, putative / 3-methyl-2-oxobutanoate dehydrogenase, putative / branched-chain alpha-keto acid dehydrogenase E1 alpha subunit, putative (R07602_c_Night)
   3-Methyl-1-hydroxybutyl-ThPP Night + Enzyme N6-(lipoyl)lysine Night → [Dihydrolipoyllysine-residue (2-methylpropanoyl)transferase] S-(3-methylbutanoyl)dihydrolipoyllysine Night + Thiamin diphosphate_c Night  (cytosol Night)

2063. 2-oxoisovalerate dehydrogenase, putative / 3-methyl-2-oxobutanoate dehydrogenase, putative / branched-chain alpha-keto acid dehydrogenase E1 alpha subunit, putative (R07603_c_Night)
   Thiamin diphosphate_c Night + (S)-3-Methyl-2-oxopentanoic acid Night → 2-Methyl-1-hydroxybutyl-ThPP Night + CO2_c Night  (cytosol Night)

2064. 2-oxoisovalerate dehydrogenase, putative / 3-methyl-2-oxobutanoate dehydrogenase, putative / branched-chain alpha-keto acid dehydrogenase E1 alpha subunit, putative (R07604_c_Night)
   2-Methyl-1-hydroxybutyl-ThPP Night + Enzyme N6-(lipoyl)lysine Night → [Dihydrolipoyllysine-residue (2-methylpropanoyl)transferase] S-(2-methylbutanoyl)dihydrolipoyllysine Night + Thiamin diphosphate_c Night  (cytosol Night)

2065. threonine synthase, putative (R01466_c_Night)
   O-Phospho-L-homoserine Night + H2O_c Night → L-Threonine Night + Orthophosphate_c Night  (cytosol Night)

2066. threonine ammonia-lyase / threonine dehydratase / threonine deaminase (OMR1) (R00996_c_Night)
   L-Threonine Night → 2-Oxobutanoate Night + NH3_c Night  (cytosol Night)

2067. threonyl-tRNA synthetase (R03663_c_Night)
   ATP_c Night + L-Threonine Night + tRNA(Thr)_c Night → AMP_c Night + L-Threonyl-tRNA(Thr)_c Night + Pyrophosphate_c Night  (cytosol Night)

2068. glycerophosphoryl diester phosphodiesterase family protein (R01470_c_Night)
   sn-glycero-3-Phosphoethanolamine Night + H2O_c Night → Ethanolamine Night + sn-Glycerol 3-phosphate Night  (cytosol Night)

2069. acid phosphatase survival protein SurE, putative (R01569_c_Night)
   H2O_c Night + dTMP Night → Orthophosphate_c Night + Thymidine Night  (cytosol Night)

2070. thymidine kinase, putative (R01567_c_Night)
   Thymidine Night + ATP_c Night → dTMP Night + ADP_c Night  (cytosol Night)

2071. bifunctional dihydrofolate reductase-thymidylate synthase 1 / DHFR-TS (THY-1) (R02101_c_Night)
   5,10-Methylenetetrahydrofolate Night + dUMP Night ⇌ Dihydrofolate Night + dTMP Night  (cytosol Night)

2072. cytidine/deoxycytidylate deaminase family protein (R01663_c_Night)
   dCMP Night + H2O_c Night → dUMP Night + NH3_c Night  (cytosol Night)

2073. R02102_c_Night
   H2O_c Night + dUMP Night → Deoxyuridine Night + Orthophosphate_c Night  (cytosol Night)

2074. thymidine kinase, putative (R02099_c_Night)
   Deoxyuridine Night + ATP_c Night → ADP_c Night + dUMP Night  (cytosol Night)

2075. acid phosphatase survival protein SurE, putative (R01664_c_Night)
   H2O_c Night + dCMP Night → Deoxycytidine Night + Orthophosphate_c Night  (cytosol Night)

2076. cytidine deaminase (CDD) / cytidine aminohydrolase (R02485_c_Night)
   Deoxycytidine Night + H2O_c Night → Deoxyuridine Night + NH3_c Night  (cytosol Night)

2077. R01666_c_Night
   ATP_c Night + Deoxycytidine Night → ADP_c Night + dCMP Night  (cytosol Night)

2078. uridylate kinase , uridine monophosphate kinase , UMP kinase (PYR6) (R01665_c_Night)
   ATP_c Night + dCMP Night → ADP_c Night + dCDP Night  (cytosol Night)

2079. glycosyl hydrolase family 35 protein (R01678_c_Night)
   Lactose Night + H2O_c Night → D-Galactose Night + alpha-D-Glucose_c Night  (cytosol Night)

2080. RuvB DNA helicase-related protein (R01719_c_Night)
   ATP_c Night + H2O_c Night → ADP_c Night + Orthophosphate_c Night  (cytosol Night)

2081. hydroxyacylglutathione hydrolase, mitochondrial / glyoxalase II (GLX2-1) (R01736_c_Night)
   (R)-S-Lactoylglutathione Night + H2O_c Night → (R)-Lactate Night + Glutathione Night  (cytosol Night)

2082. glutathione S-transferase, putative (R07002_c_Night)
   (1R,2S)-Naphthalene 1,2-oxide Night + Glutathione Night → (1R)-Hydroxy-(2R)-glutathionyl-1,2-dihydronaphthalene Night  (cytosol Night)

2083. glutathione S-transferase, putative (R07003_c_Night)
   (1S,2R)-Naphthalene 1,2-oxide Night + Glutathione Night → (1R)-Glutathionyl-(2R)-hydroxy-1,2-dihydronaphthalene Night  (cytosol Night)

2084. glutathione S-transferase, putative (R07004_c_Night)
   Glutathione Night + (1S,2R)-Naphthalene 1,2-oxide Night → (1S)-Hydroxy-(2S)-glutathionyl-1,2-dihydronaphthalene Night  (cytosol Night)

2085. glutathione S-transferase, putative (R07023_c_Night)
   1-Nitronaphthalene-7,8-oxide Night + Glutathione Night → 1-Nitro-7-hydroxy-8-glutathionyl-7,8-dihydronaphthalene Night  (cytosol Night)

2086. glutathione S-transferase, putative (R07024_c_Night)
   1-Nitronaphthalene-7,8-oxide Night + Glutathione Night → 1-Nitro-7-glutathionyl-8-hydroxy-7,8-dihydronaphthalene Night  (cytosol Night)

2087. glutathione S-transferase, putative (R07025_c_Night)
   1-Nitronaphthalene-5,6-oxide Night + Glutathione Night → 1-Nitro-5-hydroxy-6-glutathionyl-5,6-dihydronaphthalene Night  (cytosol Night)

2088. glutathione S-transferase, putative (R07026_c_Night)
   1-Nitronaphthalene-5,6-oxide Night + Glutathione Night → 1-Nitro-5-glutathionyl-6-hydroxy-5,6-dihydronaphthalene Night  (cytosol Night)

2089. glutathione peroxidase, putative (R07034_c_Night)
   5(S)-HPETE Night + 2 Glutathione Night → 5(S)-HETE Night + H2O_c Night + Oxidized glutathione Night  (cytosol Night)

2090. nitrilase 2 (NIT2) (R01887_c_Night)
   gamma-Amino-gamma-cyanobutanoate Night + 2 H2O_c Night → Glutamate Night + NH3_c Night  (cytosol Night)

2091. aspartate aminotransferase, cytoplasmic isozyme 2 / transaminase A (ASP4) (R00896_c_Night)
   Glutamate Night + Mercaptopyruvate Night → 2-Oxoglutarate_c Night + L-Cysteine Night  (cytosol Night)

2092. branched-chain amino acid aminotransferase (R02198_c_Night)
   L-Isoleucine Night + 2-Oxoglutarate_c Night → 3-Methyl-2-oxopentanoate Night + L-Glutamate_c Night  (cytosol Night)

2093. 2-oxoisovalerate dehydrogenase, putative / 3-methyl-2-oxobutanoate dehydrogenase, putative / branched-chain alpha-keto acid dehydrogenase E1 alpha subunit, putative (R04225_c_Night)
   3-Methyl-2-oxopentanoate Night + Lipoamide Night → CO2_c Night + S-(2-Methylbutanoyl)-dihydrolipoamide Night  (cytosol Night)

2094. acetylornithine aminotransferase, mitochondrial, putative / acetylornithine transaminase, putative / AOTA, putative / ACOAT, putative (R02283_c_Night)
   2-Oxoglutarate_c Night + N-Acetylornithine Night ⇌ N-Acetyl-L-glutamate 5-semialdehyde Night + L-Glutamate_c Night  (cytosol Night)

2095. gamma-glutamyltranspeptidase family protein (R03970_c_Night)
   3-Cyano-L-alanine Night + L-Glutamate_c Night → gamma-Glutamyl-beta-cyanoalanine Night + H2O_c Night  (cytosol Night)

2096. exopolygalacturonase / galacturan 1,4-alpha-galacturonidase (PGA3) / pectinase (R01982_c_Night)
   H2O_c Night → D-Galacturonate Night  (cytosol Night)

2097. amidohydrolase family protein (R01993_c_Night)
   H2O_c Night + (S)-Dihydroorotate Night ⇌ N-Carbamoyl-L-aspartate Night  (cytosol Night)

2098. myrcene/ocimene synthase, putative (R02006_c_Night)
   Geranyl diphosphate Night + H2O_c Night → Sabinene hydrate Night + Pyrophosphate_c Night  (cytosol Night)

2099. deoxyuridine 5'-triphosphate nucleotidohydrolase family (R02100_c_Night)
   dUTP Night + H2O_c Night → Pyrophosphate_c Night + dUMP Night  (cytosol Night)

2100. xanthine dehydrogenase, putative (R02103_c_Night)
   H2O_c Night + NAD+ Night + Xanthine Night → Urate Night + H+_c Night + NADH Night  (cytosol Night)

2101. D-lactate dehydrogenase (D-LCR) (DLD) family (R02946_c_Night)
   (R)-Acetoin Night + H+_c Night + NADH Night → (R,R)-Butane-2,3-diol Night + NAD+ Night  (cytosol Night)

2102. L-lactate dehydrogenase, putative (R01000_c_Night)
   2-Hydroxybutanoic acid Night + NAD+ Night → 2-Oxobutanoate Night + H+_c Night + NADH Night  (cytosol Night)

2103. aldehyde dehydrogenase, mitochondrial (ALDH3) (R02957_c_Night)
   D-Glucuronolactone Night + 2 H2O_c Night + NAD+ Night ⇌ D-Glucarate Night + H+_c Night + NADH Night  (cytosol Night)

2104. dihydroflavonol 4-reductase (dihydrokaempferol 4-reductase) (DFR) (R03123_c_Night)
   Dihydrokaempferol Night + H+_c Night + NADPH Night → cis-3,4-Leucopelargonidin Night + NADP+ Night  (cytosol Night)

2105. 3-oxoacyl-[acyl-carrier protein] reductase, chloroplast / 3-ketoacyl-acyl carrier protein reductase (R04566_c_Night)
   (3R)-3-Hydroxytetradecanoyl-[acyl-carrier protein] Night + NADP+ Night ⇌ 3-Oxotetradecanoyl-[acp] Night + NADPH Night  (cytosol Night)

2106. cytochrome P450 75A5 / flavonoid 3'-monooxygenase / flavonoid 3'-hydroxylase (F3'H) (F3'5'H) (TT7) (R03124_c_Night)
   Dihydrokaempferol Night + NADPH Night + Oxygen_c Night → H2O_c Night + NADP+ Night + Taxifolin Night  (cytosol Night)

2107. uricase / urate oxidase / nodulin 35, putative (R02106_c_Night)
   H2O_c Night + Oxygen_c Night + Urate Night → 5-Hydroxyisourate Night + H2O2 Night  (cytosol Night)

2108. R06601_c_Night
   5-Hydroxyisourate Night + H2O_c Night → 5-Hydroxy-2-oxo-4-ureido-2,5-dihydro-1H-imidazole-5-carboxylate Night  (cytosol Night)

2109. R06605_c_Night
   5-Hydroxy-2-oxo-4-ureido-2,5-dihydro-1H-imidazole-5-carboxylate Night + H+_c Night → CO2_c Night + (R)(-)-Allantoin Night  (cytosol Night)

2110. R03925_c_Night
   (S)(+)-Allantoin Night ⇌ (R)(-)-Allantoin Night  (cytosol Night)

2111. xanthine dehydrogenase, putative (R02107_c_Night)
   H2O_c Night + Oxygen_c Night + Xanthine Night → H2O2 Night + Urate Night  (cytosol Night)

2112. copper amine oxidase, putative (R02150_c_Night)
   1H-Imidazole-4-ethanamine Night + H2O_c Night + Oxygen_c Night → Imidazole-4-acetaldehyde Night + H2O2 Night + NH3_c Night  (cytosol Night)

2113. aldehyde dehydrogenase, mitochondrial (ALDH3) (R04065_c_Night)
   H2O_c Night + Imidazole-4-acetaldehyde Night + NAD+ Night → Imidazole-4-acetate Night + H+_c Night + NADH Night  (cytosol Night)

2114. pyrroline-5-carboxylate reductase (R03291_c_Night)
   L-1-Pyrroline-3-hydroxy-5-carboxylate Night + H+_c Night + NADH Night → NAD+ Night + trans-4-Hydroxy-L-proline Night  (cytosol Night)

2115. aldehyde dehydrogenase, mitochondrial (ALDH3) (R02678_c_Night)
   H2O_c Night + Indole-3-acetaldehyde Night + NAD+ Night → Indole-3-acetate Night + H+_c Night + NADH Night  (cytosol Night)

2116. omega-3 fatty acid desaturase, chloroplast (FAD7) (FADD) (R03408_c_Night)
   3beta-Hydroxyandrost-5-en-17-one Night + H+_c Night + NADPH Night + Oxygen_c Night → 16alpha-Hydroxydehydroepiandrosterone Night + H2O_c Night + NADP+ Night  (cytosol Night)

2117. copper amine oxidase, putative (R02173_c_Night)
   Tryptamine Night + H2O_c Night + Oxygen_c Night → Indole-3-acetaldehyde Night + H2O2 Night + NH3_c Night  (cytosol Night)

2118. dihydropyrimidinase (R02269_c_Night)
   5,6-Dihydrouracil Night + H2O_c Night ⇌ 3-Ureidopropionate Night  (cytosol Night)

2119. aminomethyltransferase, putative (R02300_c_Night)
   5,10-Methenyltetrahydrofolate Night + H2O_c Night → 5-Formyltetrahydrofolate Night  (cytosol Night)

2120. 5-formyltetrahydrofolate cyclo-ligase (5,10-methenyltetrahydrofolate synthetase) (5-FCL) (R02301_c_Night)
   5-Formyltetrahydrofolate Night + ATP_c Night → 5,10-Methenyltetrahydrofolate Night + ADP_c Night + Orthophosphate_c Night  (cytosol Night)

2121. acid phosphatase survival protein SurE, putative (R02323_c_Night)
   Nicotinamide D-ribonucleotide Night + H2O_c Night → N-Ribosylnicotinamide Night + Orthophosphate_c Night  (cytosol Night)

2122. basic endochitinase (R02334_c_Night)
   H2O_c Night → N-Acetyl-D-glucosaminide Night  (cytosol Night)

2123. polygalacturonase, putative / pectinase, putative (R02360_c_Night)
   H2O_c Night → 4-(4-Deoxy-beta-D-gluc-4-enuronosyl)-D-galacturonate Night  (cytosol Night)

2124. pectate lyase family protein (R02361_c_Night)
   H2O_c Night → 4-(4-Deoxy-alpha-D-gluc-4-enuronosyl)-D-galacturonate Night  (cytosol Night)

2125. pectinesterase family protein (R02362_c_Night)
   Pectin Night + H2O_c Night → Pectate Night + Methanol Night  (cytosol Night)

2126. copper amine oxidase, putative (R02382_c_Night)
   H2O_c Night + Oxygen_c Night + Tyramine Night → 4-Hydroxyphenylacetaldehyde Night + H2O2 Night + NH3_c Night  (cytosol Night)

2127. cystathionine beta-lyase, chloroplast / beta-cystathionase / cysteine lyase (CBL) (R02408_c_Night)
   L-Cystine Night + H2O_c Night → Thiocysteine Night + NH3_c Night + Pyruvate_c Night  (cytosol Night)

2128. acetolactate synthase, chloroplast / acetohydroxy-acid synthase (ALS) (R00006_c_Night)
   2 Pyruvate_c Night → 2-Acetolactate Night + CO2_c Night  (cytosol Night)

2129. dihydrodipicolinate synthase 2 (DHDPS2) (R02292_c_Night)
   L-Aspartate 4-semialdehyde Night + Pyruvate_c Night → L-2,3-Dihydrodipicolinate Night + 2 H2O_c Night  (cytosol Night)

2130. copper amine oxidase, putative (R02529_c_Night)
   Aminoacetone Night + H2O_c Night + Oxygen_c Night → Methylglyoxal Night + H2O2 Night + NH3_c Night  (cytosol Night)

2131. copper amine oxidase, putative (R02613_c_Night)
   Phenethylamine Night + H2O_c Night + Oxygen_c Night → Phenylacetaldehyde Night + H2O2 Night + NH3_c Night  (cytosol Night)

2132. acid phosphatase survival protein SurE, putative (R02719_c_Night)
   H2O_c Night + Xanthosine 5'-phosphate Night → Xanthosine Night + Orthophosphate_c Night  (cytosol Night)

2133. Xanthosine ribohydrolase (R02143_c_Night)
   H2O_c Night + Xanthosine Night → D-Ribose Night + Xanthine Night  (cytosol Night)

2134. tryptophan synthase, alpha subunit, putative (R02722_c_Night)
   Indoleglycerol phosphate Night + L-Serine_c Night ⇌ L-Tryptophan Night + H2O_c Night + (2R)-2-Hydroxy-3-(phosphonooxy)-propanal_c Night  (cytosol Night)

2135. glycosyl transferase family 20 protein / trehalose-phosphatase family protein (R02778_c_Night)
   H2O_c Night + alpha,alpha'-Trehalose 6-phosphate Night → Orthophosphate_c Night + alpha,alpha-Trehalose Night  (cytosol Night)

2136. glycosyl hydrolase family 9 protein (R02886_c_Night)
   2 Cellulose_c Night + H2O_c Night → Cellobiose Night  (cytosol Night)

2137. glycosyl hydrolase family 3 protein (R02887_c_Night)
   Cellulose_c Night + H2O_c Night → beta-D-Glucose Night  (cytosol Night)

2138. aldehyde dehydrogenase, mitochondrial (ALDH3) (R02940_c_Night)
   2-Propyn-1-al Night + H2O_c Night + NAD+ Night → Propynoate Night + NADH Night  (cytosol Night)

2139. L-lactate dehydrogenase, putative (R03104_c_Night)
   Mercaptopyruvate Night + NADH Night → 3-Mercaptolactate Night + NAD+ Night  (cytosol Night)

2140. short-chain dehydrogenase/reductase (SDR) family protein (R02834_c_Night)
   Cortisol Night + NAD+ Night → Cortisone Night + H+_c Night + NADH Night  (cytosol Night)

2141. protochlorophyllide reductase C, chloroplast / PCR C / NADPH-protochlorophyllide oxidoreductase C (PORC) (R03845_c_Night)
   Protochlorophyllide Night + H+_c Night + NADPH Night → Chlorophyllide Night + NADP+ Night  (cytosol Night) Closed in the default model.